One subsystem of 862515.4 (emmamglass/ProbioticsAndWomensHealth), a genome-scale metabolic model of Hoylesella marshii DSM 16973 = JCM 13450: 10 reactions and 10 genes.
The model file names no subsystems; reactions are grouped by the subsystem or pathway that their identifiers have in BiGG, VMH, KEGG or MetaCyc, so a group may be only a fragment of its pathway.
The model names genes by KEGG entries, such as peo:AS203_02490. These are probably homologs, not this organism's own genes.

reaction | equation | compartment | EC | gene rule | PMID
UDP-N-acetylmuramate:NADP+ oxidoreductase | NADP + UDP-MurNAc <-> NADPH + H+ + UDP-N-acetylglucosamine enolpyruvate | cytosol | 1.1.1.158, 1.3.1.98 | peo:AS203_02490 | -
UDP-N-acetylmuramate:NADP+ oxidoreductase | NAD + UDP-MurNAc <-> NADH + H+ + UDP-N-acetylglucosamine enolpyruvate | cytosol | 1.1.1.158, 1.3.1.98 | peo:AS203_02490 | -
Phosphoenolpyruvate:Udp-N-Acetyl-D-Glucosamine 1-Carboxyvinyl-Transferase | UDP-N-acetylglucosamine + Phosphoenolpyruvate -> UDP-N-acetylglucosamine enolpyruvate + Phosphate | cytosol | 2.5.1.7 | pfus:ADJ77_05135 | -
chitobiose N-acetylglucosaminohydrolase | Chitobiose + H2O <-> 2 N-Acetyl-beta-D-glucosamine | cytosol | 3.2.1.52 | vhl:BME96_15580 or pth:PTH_2281 | -
Udp-4-Deoxy-4-Formamido-L-Arabinose:Undecaprenyl-Phosphate 4-Deoxy-4-Formamido-L-Arabinosyltransferase | Undecaprenylphosphate + UDP-L-Ara4FN + H+ <-> Undecaprenyl phosphate alpha-L-Ara4FN + UDP | cytosol | 2.4.2.-, 2.7.8.30 | geo:Geob_1551 or dao:Desac_2864 | -
UDP-N-acetyl-D-glucosamine 2-epimerase | UDP-N-acetylglucosamine <-> UDP-N-acetyl-D-mannosamine | cytosol | 5.1.3.14 | peo:AS203_08065 | -
Protein-N(pai)-phosphohistidine:sugar N(pai)-phosphotransferase | N-Acetylmuramate + Protein N-pros-phosphohistidine <-> 2-acetamido-3-O-[(1R)-1-carboxylatoethyl]-2-deoxy-6-O-phosphonato-beta-D-glucopyranose + Protein histidine | cytosol | 2.7.1.69 | rpy:Y013_08670 | -
Udp-N-Acetylglucosamine Hydro-Lyase (Inverting; Udp-2-Acetamido-2,6-Dideoxy-Beta-L-Arabino-Hexos-4-Ulose-Forming) | UDP-N-acetylglucosamine -> UDP-2-acetamido-2,6-dideoxy-beta-L-arabino-4-hexulose + H2O | cytosol | 4.2.1.115 | dal:Dalk_0626 | -
N-Acetyl-D-glucosamine amidohydrolase | H2O + N-Acetyl-D-glucosamine <-> GLUM + Acetate | cytosol | 3.5.1.33 | - | -
Atp:D-Glucosamine 6-Phosphotransferase | GLUM + ATP <-> D-Glucosamine phosphate + ADP + H+ | cytosol | 2.7.1.1, 2.7.1.8 | pgi:PG_1100 | -

Genes: peo:AS203_02490, pfus:ADJ77_05135, vhl:BME96_15580, pth:PTH_2281, pgi:PG_1100, geo:Geob_1551, dao:Desac_2864, peo:AS203_08065, rpy:Y013_08670, dal:Dalk_0626

Subsystem: Amino sugar and nucleotide sugar metabolism